# Metabolic pathways - Rhizobium etli bv. mimosae IE4771 (part 8 of 10)
KEGG pathway rei01100
Organism: Rhizobium etli bv. mimosae IE4771 (Prokaryotes > Bacteria > Alphaproteobacteria > Rhizobium)
Projected from a reference pathway through KEGG orthologs, so not all of it need apply to this organism.

Further reactions
2-Oxobutanoate <=> 2-(alpha-Hydroxypropyl)thiamine diphosphate. 2-Oxobutanoate + Thiamin diphosphate <=> 2-(alpha-Hydroxypropyl)thiamine diphosphate + CO2 (R10996, EC 1.2.4.4). Catalysed by 2-oxoisovalerate dehydrogenase E1 component subunit alpha: bkdA1; 2-oxoisovalerate dehydrogenase E1 component subunit beta: bkdA2.
2-(alpha-Hydroxypropyl)thiamine diphosphate <=> Enzyme N6-(S-propyldihydrolipoyl)lysine. 2-(alpha-Hydroxypropyl)thiamine diphosphate + Enzyme N6-(lipoyl)lysine <=> Enzyme N6-(S-propyldihydrolipoyl)lysine + Thiamin diphosphate (R10997, EC 1.2.4.4). Catalysed by 2-oxoisovalerate dehydrogenase E1 component subunit alpha: bkdA1; 2-oxoisovalerate dehydrogenase E1 component subunit beta: bkdA2.
(S)-3-Methyl-2-oxopentanoic acid <=> [Dihydrolipoyllysine-residue (2-methylpropanoyl)transferase] S-(2-methylbutanoyl)dihydrolipoyllysine. (S)-3-Methyl-2-oxopentanoic acid + Enzyme N6-(lipoyl)lysine <=> [Dihydrolipoyllysine-residue (2-methylpropanoyl)transferase] S-(2-methylbutanoyl)dihydrolipoyllysine + CO2 (R04225, EC 1.2.4.4). Catalysed by 2-oxoisovalerate dehydrogenase E1 component subunit alpha: bkdA1; 2-oxoisovalerate dehydrogenase E1 component subunit beta: bkdA2.
(S)-2-Methylbutanoyl-CoA <=> [Dihydrolipoyllysine-residue (2-methylpropanoyl)transferase] S-(2-methylbutanoyl)dihydrolipoyllysine. (S)-2-Methylbutanoyl-CoA + Enzyme N6-(dihydrolipoyl)lysine <=> CoA + [Dihydrolipoyllysine-residue (2-methylpropanoyl)transferase] S-(2-methylbutanoyl)dihydrolipoyllysine (R03174, EC 2.3.1.168). Catalysed by 2-oxoisovalerate dehydrogenase E2 component (dihydrolipoyl transacylase): bkdB.
alpha-D-Glucose <=> D-Fructose (R00878, EC 5.3.1.5). Catalysed by xylose isomerase: IE4771_CH02131, xylA (IE4771_CH03974).
D-Fructose <=> D-Fructose 6-phosphate. ATP + D-Fructose <=> ADP + D-Fructose 6-phosphate (R00760, EC 2.7.1.4). Catalysed by fructokinase: frk (IE4771_CH00518).
D-Fructose 1-phosphate <=> Glycerone phosphate. D-Fructose 1-phosphate <=> Glycerone phosphate + D-Glyceraldehyde (R02568, EC 4.1.2.13). Catalysed by fructose-bisphosphate aldolase, class I: IE4771_CH03796; fructose-bisphosphate aldolase, class II: cbbA.
D-Mannose <=> D-Mannose 6-phosphate. Protein N(pi)-phospho-L-histidine + D-Mannose <=> Protein histidine + D-Mannose 6-phosphate (R02630, EC 2.7.1.191). Catalysed by mannose PTS system EIIA component: IE4771_CH00033.
alpha-D-Glucose <=> beta-D-Glucose (R01602, EC 5.1.3.3). Catalysed by aldose 1-epimerase: IE4771_CH04020, galM.
beta-D-Glucose <=> beta-D-Glucose 6-phosphate. ATP + beta-D-Glucose <=> ADP + beta-D-Glucose 6-phosphate (R01600, EC 2.7.1.2). Catalysed by glucokinase: glk; glucokinase: IE4771_CH02330.
alpha-D-Glucose <=> Dextrin. Dextrin + H2O <=> D-Glucose + Dextrin (R01791, EC 3.2.1.3). Catalysed by glucoamylase: IE4771_PD00502.
CTP <=> CMP. CTP + H2O <=> CMP + Diphosphate (R00515, EC 3.6.1.9, 3.6.1.-). Catalysed by nucleoside triphosphate diphosphatase: mazG; nucleoside triphosphate pyrophosphatase: IE4771_CH00002, IE4771_CH00652.
CMP <=> Cytidine. CMP + H2O <=> Cytidine + Orthophosphate (R00511, EC 3.1.3.5). Catalysed by 5'/3'-nucleotidase: surE; 5'-nucleotidase / UDP-sugar diphosphatase: IE4771_CH03869.
Cytidine <=> Uridine. Cytidine + H2O <=> Uridine + Ammonia (R01878, EC 3.5.4.5). Catalysed by cytidine deaminase: cdd (IE4771_CH00215).
Uracil <=> Cytosine. Cytosine + H2O <=> Uracil + Ammonia (R00974, EC 3.5.4.1). Catalysed by cytosine/creatinine deaminase: codA (IE4771_PE00477).
Uracil <=> Pseudouridine 5'-phosphate. Uracil + D-Ribose 5-phosphate <=> Pseudouridine 5'-phosphate + H2O (R01055, EC 4.2.1.70). Catalysed by pseudouridylate synthase: psuG (IE4771_CH02454).
CDP <=> CMP. ATP + CMP <=> ADP + CDP (R00512, EC 2.7.4.25). Catalysed by CMP/dCMP kinase: cmk (IE4771_CH00112).
dCTP <=> dUTP. dCTP + H2O <=> dUTP + Ammonia (R02325, EC 3.5.4.13). Catalysed by dCTP deaminase: IE4771_CH00589.
dUDP <=> dUMP. ATP + dUMP <=> ADP + dUDP (R02098, EC 2.7.4.9). Catalysed by dTMP kinase: tmk.
L-Lysine <=> (3S)-3,6-Diaminohexanoate (R00461, EC 5.4.3.2). Catalysed by lysine 2,3-aminomutase: kamA (IE4771_CH04377).
(S)-5-Amino-3-oxohexanoic acid <=> L-3-Aminobutyryl-CoA. (S)-5-Amino-3-oxohexanoic acid + Acetyl-CoA <=> L-3-Aminobutyryl-CoA + Acetoacetate (R10564, EC 2.3.1.247). Catalysed by 3-keto-5-aminohexanoate cleavage enzyme: IE4771_PA00094.
D-Lysine <=> 6-Amino-2-oxohexanoate. D-Lysine + 2-Oxo acid <=> 6-Amino-2-oxohexanoate + D-Amino acid (R02851, EC 2.6.1.21). Catalysed by D-alanine transaminase: dat.
D-Serine <=> Pyruvate. D-Serine <=> Pyruvate + Ammonia (R00221, EC 4.3.1.18). Catalysed by D-serine dehydratase: dsdA (IE4771_CH02098), IE4771_PE00632.
L-Serine <=> Dehydroalanine. L-Serine <=> Dehydroalanine + H2O (R00590, EC 4.3.1.17). Catalysed by L-serine dehydratase: sdaA; L-serine/L-threonine ammonia-lyase: IE4771_CH04429.
L-Serine <=> 5,10-Methylenetetrahydromethanopterin. L-Serine + 5,6,7,8-Tetrahydromethanopterin <=> 5,10-Methylenetetrahydromethanopterin + Glycine + H2O (R09099, EC 2.1.2.1). Catalysed by glycine hydroxymethyltransferase: glyA-1, glyA-2.
N-Acetyl-D-glucosamine <=> N-Acetyl-alpha-D-glucosamine 1-phosphate. N-Acetyl-D-glucosamine + ATP <=> N-Acetyl-alpha-D-glucosamine 1-phosphate + ADP (R08968, EC 2.7.1.162, 2.7.1.-). Catalysed by N-acetylmuramate 1-kinase: IE4771_CH00029.
Chitobiose <=> N-Acetyl-D-glucosamine. Chitobiose + H2O <=> 2 N-Acetyl-D-glucosamine (R00022, EC 3.2.1.52). Catalysed by beta-N-acetylhexosaminidase: nagZ (IE4771_CH01904), IE4771_PC00269; hexosaminidase: IE4771_PC00368.
Uroporphyrinogen I <=> Coproporphyrinogen I. Uroporphyrinogen I <=> Coproporphyrinogen I + 4 CO2 (R04972, EC 4.1.1.37). Catalysed by uroporphyrinogen decarboxylase: hemE.
Heme <=> Heme O. Heme + H2O + trans,trans-Farnesyl diphosphate <=> Heme O + Diphosphate (R07411, EC 2.5.1.141). Catalysed by heme o synthase: ctaB (IE4771_CH01003).
Heme O <=> Heme A. Heme O + H2O + 2 Acceptor <=> Heme A + 2 Reduced acceptor (R07412, EC 1.17.99.9). Catalysed by heme a synthase: ctaA (IE4771_CH01613).
Hydroxyproline <=> L-1-Pyrroline-3-hydroxy-5-carboxylate. Hydroxyproline + NAD+ <=> L-1-Pyrroline-3-hydroxy-5-carboxylate + NADH + H+ (R03291, EC 1.5.1.2). Catalysed by pyrroline-5-carboxylate reductase: proC, IE4771_PD00490.
Hydroxyproline <=> L-1-Pyrroline-3-hydroxy-5-carboxylate. Hydroxyproline + NADP+ <=> L-1-Pyrroline-3-hydroxy-5-carboxylate + NADPH + H+ (R03293, EC 1.5.1.2). Catalysed by pyrroline-5-carboxylate reductase: proC, IE4771_PD00490.
L-Proline <=> D-Proline (R01255, EC 5.1.1.4). Catalysed by proline racemase: IE4771_PD00475, IE4771_PD00483.
alpha-D-Ribose 1-phosphate <=> D-Ribose 5-phosphate (R01057, EC 5.4.2.2, 5.4.2.7). Catalysed by phosphoglucomutase: pgm; phosphopentomutase: deoB (IE4771_CH00222).
UMP <=> UTP. UTP + H2O <=> UMP + Diphosphate (R00662, EC 3.6.1.9, 3.6.1.-). Catalysed by nucleoside triphosphate diphosphatase: mazG; nucleoside triphosphate pyrophosphatase: IE4771_CH00002, IE4771_CH00652.
UMP <=> Uridine. UMP + H2O <=> Uridine + Orthophosphate (R00963, EC 3.1.3.5). Catalysed by 5'/3'-nucleotidase: surE; 5'-nucleotidase / UDP-sugar diphosphatase: IE4771_CH03869.
UMP <=> Uracil. UMP + Diphosphate <=> Uracil + 5-Phospho-alpha-D-ribose 1-diphosphate (R00966, EC 2.4.2.9). Catalysed by uracil phosphoribosyltransferase: upp (IE4771_CH00220).
Thiamin diphosphate <=> Thiamin triphosphate. Thiamin diphosphate + ADP <=> Thiamin triphosphate + AMP (R11319, EC 2.7.4.3). Catalysed by adenylate kinase: adk-1, adk-2, IE4771_PB00022.
Inositol 1-phosphate <=> myo-Inositol. Inositol 1-phosphate + H2O <=> myo-Inositol + Orthophosphate (R01185, EC 3.1.3.25). Catalysed by myo-inositol-1(or 4)-monophosphatase: IE4771_CH00879, suhB-1, IE4771_PE00208, suhB-2, IE4771_PE00496.
myo-Inositol <=> 2,4,6/3,5-Pentahydroxycyclohexanone. myo-Inositol + NAD+ <=> 2,4,6/3,5-Pentahydroxycyclohexanone + NADH + H+ (R01183, EC 1.1.1.18). Catalysed by myo-inositol 2-dehydrogenase / D-chiro-inositol 1-dehydrogenase: idhA-1 (IE4771_CH03436), idhA-2 (IE4771_PD00541), iolG (IE4771_PE00638).
2,4,6/3,5-Pentahydroxycyclohexanone <=> 3D-3,5/4-Trihydroxycyclohexane-1,2-dione. 2,4,6/3,5-Pentahydroxycyclohexanone <=> 3D-3,5/4-Trihydroxycyclohexane-1,2-dione + H2O (R02782, EC 4.2.1.44). Catalysed by inosose dehydratase: iolE-1 (IE4771_CH01430), iolE-2 (IE4771_PD00506).
3D-3,5/4-Trihydroxycyclohexane-1,2-dione <=> 5-Deoxy-D-glucuronate. 3D-3,5/4-Trihydroxycyclohexane-1,2-dione + H2O <=> 5-Deoxy-D-glucuronate (R08603, EC 3.7.1.22). Catalysed by 3D-(3,5/4)-trihydroxycyclohexane-1,2-dione acylhydrolase (decyclizing): iolD (IE4771_CH01431).
5-Deoxy-D-glucuronate <=> 2-Deoxy-5-keto-D-gluconic acid (R08503, EC 5.3.1.30). Catalysed by 5-deoxy-glucuronate isomerase: iolB (IE4771_CH01429), IE4771_PE00053.
Menaquinone <=> Menaquinol. Menaquinone + H+ + NADH <=> Menaquinol + NAD+ (R02964, EC 1.6.5.2). Catalysed by NAD(P)H dehydrogenase (quinone): IE4771_CH00301; NAD(P)H dehydrogenase (quinone): IE4771_CH01101, IE4771_CH02934.
4-Hydroxybenzoate <=> 3,4-Dihydroxybenzoate. 4-Hydroxybenzoate + Oxygen + NADPH + H+ <=> 3,4-Dihydroxybenzoate + NADP+ + H2O (R01298, EC 1.14.13.2). Catalysed by p-hydroxybenzoate 3-monooxygenase: pobA (IE4771_CH03712).
2-Polyprenyl-6-methoxyphenol <=> 2-Polyprenyl-6-methoxy-1,4-benzoquinone. 2-Polyprenyl-6-methoxyphenol + Oxygen <=> 2-Polyprenyl-6-methoxy-1,4-benzoquinone + H2O (R08773, EC 1.14.13.-). Catalysed by 2-octaprenyl-6-methoxyphenol hydroxylase: IE4771_CH02118, IE4771_CH04310.
2-Polyprenyl-6-methoxy-1,4-benzoquinone <=> 2-Polyprenyl-3-methyl-6-methoxy-1,4-benzoquinone. 2-Polyprenyl-6-methoxy-1,4-benzoquinone + S-Adenosyl-L-methionine <=> 2-Polyprenyl-3-methyl-6-methoxy-1,4-benzoquinone + S-Adenosyl-L-homocysteine (R08774). Catalysed by demethylmenaquinone methyltransferase / 2-methoxy-6-polyprenyl-1,4-benzoquinol methylase: ubiE.
2-Polyprenyl-3-methyl-6-methoxy-1,4-benzoquinone <=> 2-Polyprenyl-3-methyl-5-hydroxy-6-methoxy-1,4-benzoquinone. 2-Polyprenyl-3-methyl-6-methoxy-1,4-benzoquinone + Reduced acceptor + Oxygen <=> 2-Polyprenyl-3-methyl-5-hydroxy-6-methoxy-1,4-benzoquinone + Acceptor + H2O (R08775, EC 1.14.13.-). Catalysed by 3-demethoxyubiquinol 3-hydroxylase: IE4771_CH02488.
Links Ubiquinol and Ubiquinone. 2 Ubiquinol + Oxygen + 4 H+ <=> 2 Ubiquinone + 2 H2O + 4 H+ (R11325, EC 7.1.1.7). Catalysed by cytochrome bd ubiquinol oxidase subunit I: cydA (IE4771_PE00511); cytochrome bd ubiquinol oxidase subunit II: cydB (IE4771_PE00512).
Links Ubiquinol and Ubiquinone. 2 Ubiquinol + Oxygen + 8 H+ <=> 2 Ubiquinone + 2 H2O + 8 H+ (R11335, EC 7.1.1.3). Catalysed by cytochrome o ubiquinol oxidase subunit II: cyoA (IE4771_PC00029); cytochrome o ubiquinol oxidase subunit I: cyoB (IE4771_PC00028).
meso-2,6-Diaminoheptanedioate <=> UDP-N-acetylmuramoyl-L-alanyl-gamma-D-glutamyl-meso-2,6-diaminopimelate. ATP + UDP-N-acetylmuramoyl-L-alanyl-D-glutamate + meso-2,6-Diaminoheptanedioate <=> ADP + Orthophosphate + UDP-N-acetylmuramoyl-L-alanyl-gamma-D-glutamyl-meso-2,6-diaminopimelate (R02788, EC 6.3.2.13). Catalysed by UDP-N-acetylmuramoyl-L-alanyl-D-glutamate--2,6-diaminopimelate ligase: murE (IE4771_CH03115).
UDP-N-acetylmuramoyl-L-alanyl-gamma-D-glutamyl-meso-2,6-diaminopimelate <=> UDP-N-acetylmuramoyl-L-alanyl-D-glutamyl-6-carboxy-L-lysyl-D-alanyl-D-alanine. ATP + UDP-N-acetylmuramoyl-L-alanyl-gamma-D-glutamyl-meso-2,6-diaminopimelate + D-Alanyl-D-alanine <=> ADP + Orthophosphate + UDP-N-acetylmuramoyl-L-alanyl-D-glutamyl-6-carboxy-L-lysyl-D-alanyl-D-alanine (R04617, EC 6.3.2.10). Catalysed by UDP-N-acetylmuramoyl-tripeptide--D-alanyl-D-alanine ligase: murF (IE4771_CH03114).
UDP-N-acetylmuramoyl-L-alanyl-D-glutamyl-6-carboxy-L-lysyl-D-alanyl-D-alanine <=> Undecaprenyl-diphospho-N-acetylmuramoyl-L-alanyl-D-glutamyl-meso-2,6-diaminopimeloyl-D-alanyl-D-alanine. UDP-N-acetylmuramoyl-L-alanyl-D-glutamyl-6-carboxy-L-lysyl-D-alanyl-D-alanine + di-trans,poly-cis-Undecaprenyl phosphate <=> UMP + Undecaprenyl-diphospho-N-acetylmuramoyl-L-alanyl-D-glutamyl-meso-2,6-diaminopimeloyl-D-alanyl-D-alanine (R05630, EC 2.7.8.13). Catalysed by phospho-N-acetylmuramoyl-pentapeptide-transferase: mraY (IE4771_CH03113).
Undecaprenyl-diphospho-N-acetylmuramoyl-L-alanyl-D-glutamyl-meso-2,6-diaminopimeloyl-D-alanyl-D-alanine <=> Undecaprenyl-diphospho-N-acetylmuramoyl-(N-acetylglucosamine)-L-alanyl-D-glutamyl-meso-2,6-diaminopimeloyl-D-alanyl-D-alanine. Undecaprenyl-diphospho-N-acetylmuramoyl-L-alanyl-D-glutamyl-meso-2,6-diaminopimeloyl-D-alanyl-D-alanine + UDP-N-acetyl-alpha-D-glucosamine <=> Undecaprenyl-diphospho-N-acetylmuramoyl-(N-acetylglucosamine)-L-alanyl-D-glutamyl-meso-2,6-diaminopimeloyl-D-alanyl-D-alanine + UDP (R05032, EC 2.4.1.227). Catalysed by UDP-N-acetylglucosamine--N-acetylmuramyl-(pentapeptide) pyrophosphoryl-undecaprenol N-acetylglucosamine transferase: murG (IE4771_CH03110).
UDP-glucose <=> D-Glucose 1-phosphate. UDP-glucose + H2O <=> UMP + D-Glucose 1-phosphate (R00287, EC 3.6.1.9). Catalysed by nucleoside triphosphate diphosphatase: mazG.
Sucrose <=> D-Glucose + D-Fructose. Sucrose + H2O <=> D-Fructose + D-Glucose (R00801, EC 3.2.1.20, 3.2.1.26). Catalysed by alpha-glucosidase: aglA (IE4771_CH00753), IE4771_CH03356; beta-fructofuranosidase: IE4771_PD00040, IE4771_PE00543.
UDP-glucose <=> alpha,alpha'-Trehalose 6-phosphate. UDP-glucose + alpha-D-Glucose 6-phosphate <=> UDP + alpha,alpha'-Trehalose 6-phosphate (R02737, EC 2.4.1.15). Catalysed by trehalose 6-phosphate synthase: otsA (IE4771_CH00519).
alpha,alpha'-Trehalose 6-phosphate <=> alpha,alpha-Trehalose. alpha,alpha'-Trehalose 6-phosphate + H2O <=> alpha,alpha-Trehalose + Orthophosphate (R02778, EC 3.1.3.12). Catalysed by trehalose 6-phosphate phosphatase: otsB (IE4771_PE00698).
UDP-glucose <=> Cellulose. UDP-glucose + Cellulose <=> UDP + Cellulose (R02889, EC 2.4.1.12). Catalysed by cellulose synthase (UDP-forming): IE4771_CH01591.
Cellobiose <=> D-Glucose. Cellobiose + H2O <=> 2 D-Glucose (R00306, EC 3.2.1.21). Catalysed by beta-glucosidase: bglS-1, bglS-2; beta-glucosidase: IE4771_CH03966.
Cellulose <=> Cellodextrin. Cellulose + H2O <=> Cellulose + Cellodextrin (R11307, EC 3.2.1.4). Catalysed by endoglucanase: IE4771_CH00078, IE4771_CH00250.
Cellodextrin <=> Cellobiose. Cellodextrin + (n-2) H2O <=> (n-2) D-Glucose + Cellobiose (R02887, EC 3.2.1.21). Catalysed by beta-glucosidase: bglS-1, bglS-2; beta-glucosidase: IE4771_CH03966.
Cellodextrin <=> Cellobiose (R11308, EC 3.2.1.4). Catalysed by endoglucanase: IE4771_CH00078, IE4771_CH00250.
beta-D-Glucoside <=> D-Glucose. beta-D-Glucoside + H2O <=> D-Glucose + ROH (R03527, EC 3.2.1.21). Catalysed by beta-glucosidase: bglS-1, bglS-2; beta-glucosidase: IE4771_CH03966.
D-Glucuronolactone <=> D-Glucarate. D-Glucuronolactone + NAD+ + 2 H2O <=> D-Glucarate + NADH + H+ (R02957, EC 1.2.1.3). Catalysed by aldehyde dehydrogenase (NAD+): IE4771_PD00350, IE4771_PD00611.
5-Dehydro-4-deoxy-D-glucarate <=> 2,5-Dioxopentanoate. 5-Dehydro-4-deoxy-D-glucarate <=> 2,5-Dioxopentanoate + H2O + CO2 (R02279, EC 4.2.1.41). Catalysed by 5-dehydro-4-deoxyglucarate dehydratase: IE4771_CH02155.
2,5-Dioxopentanoate <=> 2-Oxoglutarate. 2,5-Dioxopentanoate + NAD+ + H2O <=> 2-Oxoglutarate + NADH + H+ (R11768, EC 1.2.1.-). Catalysed by alpha-ketoglutaric semialdehyde dehydrogenase: IE4771_CH03427.
3-Dehydro-L-gulonate <=> 3-Dehydro-L-gulonate 6-phosphate. 3-Dehydro-L-gulonate + ATP <=> 3-Dehydro-L-gulonate 6-phosphate + ADP (R07127, EC 2.7.1.53). Catalysed by L-xylulokinase: IE4771_PE00423.
L-Xylulose <=> L-Xylulose 5-phosphate. ATP + L-Xylulose <=> ADP + L-Xylulose 5-phosphate (R01901, EC 2.7.1.53). Catalysed by L-xylulokinase: IE4771_PE00423.
L-Arabinonate <=> 2-Dehydro-3-deoxy-L-arabinonate. L-Arabinonate <=> 2-Dehydro-3-deoxy-L-arabinonate + H2O (R02522, EC 4.2.1.25). Catalysed by L-arabonate dehydrase: ilvD-2 (IE4771_CH03426).
O-Succinyl-L-homoserine <=> L-Homocysteine. O-Succinyl-L-homoserine + Hydrogen sulfide <=> L-Homocysteine + Succinate (R01288, EC 2.5.1.-). Catalysed by O-succinylhomoserine sulfhydrylase: metZ (IE4771_CH00588).
Indolepyruvate <=> Indole-3-acetaldehyde. Indolepyruvate <=> Indole-3-acetaldehyde + CO2 (R01974, EC 4.1.1.74). Catalysed by indolepyruvate decarboxylase: IE4771_PD00509.
Indole-3-acetaldehyde <=> Indole-3-acetate. Indole-3-acetaldehyde + NAD+ + H2O <=> Indole-3-acetate + NADH + H+ (R02678, EC 1.2.1.3). Catalysed by aldehyde dehydrogenase (NAD+): IE4771_PD00350, IE4771_PD00611.
(Indol-3-yl)acetamide <=> Indole-3-acetate. (Indol-3-yl)acetamide + H2O <=> Indole-3-acetate + Ammonia (R03096, EC 3.5.1.4). Catalysed by amidase: IE4771_PC00312, IE4771_PE00448, IE4771_PE00473.
(Indol-3-yl)acetamide <=> 3-Indoleacetonitrile. (Indol-3-yl)acetamide <=> 3-Indoleacetonitrile + H2O (R04020, EC 4.2.1.84). Catalysed by nitrile hydratase subunit alpha: nthA (IE4771_CH02949), IE4771_PE00113; nitrile hydratase subunit beta: nthB (IE4771_CH02948), IE4771_PE00114.
3-Oxoadipyl-CoA <=> 3-Oxoadipate. Succinyl-CoA + 3-Oxoadipate <=> Succinate + 3-Oxoadipyl-CoA (R02990, EC 2.8.3.6). Catalysed by 3-oxoadipate CoA-transferase, alpha subunit: pcaI (IE4771_PC00150); 3-oxoadipate CoA-transferase, beta subunit: pcaJ (IE4771_PC00151).
3-Oxoadipate <=> 2-Maleylacetate. 3-Oxoadipate + NAD+ <=> 2-Maleylacetate + NADH + H+ (R02988, EC 1.3.1.32). Catalysed by maleylacetate reductase: IE4771_PD00119.
3-Oxoadipate <=> 2-Maleylacetate. 3-Oxoadipate + NADP+ <=> 2-Maleylacetate + NADPH + H+ (R02989, EC 1.3.1.32). Catalysed by maleylacetate reductase: IE4771_PD00119.
Formylanthranilate <=> Anthranilate. Formylanthranilate + H2O <=> Formate + Anthranilate (R00988, EC 3.5.1.9). Catalysed by arylformamidase: IE4771_PD00371.
3-Hydroxyanthranilate <=> Cinnavalininate. 2 3-Hydroxyanthranilate + 4 Oxygen <=> Cinnavalininate + 2 Superoxide + 2 Hydrogen peroxide + 2 H+ (R02670, EC 1.11.1.21). Catalysed by catalase-peroxidase: katG.
Nicotinate D-ribonucleotide <=> Nicotinate. Nicotinate D-ribonucleotide + Diphosphate + ADP + Orthophosphate <=> Nicotinate + 5-Phospho-alpha-D-ribose 1-diphosphate + ATP + H2O + H+ (R01724, EC 6.3.4.21). Catalysed by nicotinate phosphoribosyltransferase: pncB (IE4771_CH00203).
Nicotinate <=> Nicotinamide. Nicotinamide + H2O <=> Nicotinate + Ammonia (R01268, EC 3.5.1.19). Catalysed by nicotinamidase/pyrazinamidase: pncA (IE4771_CH03080).
Nicotinate D-ribonucleotide <=> Deamino-NAD+. Deamino-NAD+ + H2O <=> AMP + Nicotinate D-ribonucleotide (R03004, EC 3.6.1.22, 3.6.1.9). Catalysed by NAD+ diphosphatase: IE4771_CH00145; nucleoside triphosphate diphosphatase: mazG.
Nicotinate D-ribonucleotide <=> Nicotinate D-ribonucleoside. Nicotinate D-ribonucleotide + H2O <=> Nicotinate D-ribonucleoside + Orthophosphate (R03346, EC 3.1.3.5). Catalysed by 5'/3'-nucleotidase: surE; 5'-nucleotidase / UDP-sugar diphosphatase: IE4771_CH03869.
Nicotinate D-ribonucleoside <=> Nicotinate. Nicotinate D-ribonucleoside + Orthophosphate <=> Nicotinate + alpha-D-Ribose 1-phosphate + H+ (R02295, EC 2.4.2.1). Catalysed by purine-nucleoside phosphorylase: deoD.
NAD+ <=> NADP+. ATP + NAD+ <=> ADP + NADP+ (R00104, EC 2.7.1.23). Catalysed by NAD+ kinase: ppnK (IE4771_CH01709).
NAD+ <=> NADP+. NADPH + NAD+ <=> NADP+ + NADH (R00112, EC 1.6.1.1). Catalysed by NAD(P) transhydrogenase: sthA (IE4771_CH01932).
NAD+ <=> NADP+. NADPH + NAD+ + H+ <=> NADP+ + NADH + H+ (R13176, EC 7.1.1.1). Catalysed by proton-translocating NAD(P)+ transhydrogenase subunit alpha: pntAB (IE4771_CH03932), pntAA (IE4771_CH03933); proton-translocating NAD(P)+ transhydrogenase subunit beta: pntB (IE4771_CH03931).
dGDP <=> dGTP. dGTP + Pyruvate <=> dGDP + Phosphoenolpyruvate (R01858, EC 2.7.1.40). Catalysed by pyruvate kinase: IE4771_CH03854.
dGDP <=> dGMP. ATP + dGMP <=> ADP + dGDP (R02090, EC 2.7.4.8). Catalysed by guanylate kinase: gmk.
dCDP <=> dCMP. ATP + dCMP <=> ADP + dCDP (R01665, EC 2.7.4.25). Catalysed by CMP/dCMP kinase: cmk.
Links Enzyme N6-(lipoyl)lysine + 4-Methyl-2-oxopentanoate and [Dihydrolipoyllysine-residue (2-methylpropanoyl)transferase] S-(3-methylbutanoyl)dihydrolipoyllysine. 4-Methyl-2-oxopentanoate + Enzyme N6-(lipoyl)lysine <=> [Dihydrolipoyllysine-residue (2-methylpropanoyl)transferase] S-(3-methylbutanoyl)dihydrolipoyllysine + CO2 (R01702, EC 1.2.4.4). Catalysed by 2-oxoisovalerate dehydrogenase E1 component subunit alpha: bkdA1; 2-oxoisovalerate dehydrogenase E1 component subunit beta: bkdA2.
L-Alanine <=> Pyruvate. L-Alanine + NAD+ + H2O <=> Pyruvate + Ammonia + NADH + H+ (R00396, EC 1.4.1.1). Catalysed by alanine dehydrogenase: ald (IE4771_CH01852); alanine dehydrogenase: ocd (IE4771_PD00598).
L-Alanine <=> D-Alanine (R00401, EC 5.1.1.1). Catalysed by alanine racemase: alr (IE4771_CH01494), dadX (IE4771_PD00497).
2,3-Dihydroxytoluene <=> 2-Hydroxy-6-keto-2,4-heptadienoate. 2,3-Dihydroxytoluene + Oxygen <=> 2-Hydroxy-6-keto-2,4-heptadienoate (R04089, EC 1.13.11.2). Catalysed by catechol 2,3-dioxygenase: IE4771_CH02345, IE4771_PD00154; catechol 2,3-dioxygenase: IE4771_CH01305.
Formate <=> CO2. Formate + NAD+ <=> H+ + CO2 + NADH (R00519, EC 1.17.1.9). Catalysed by formate dehydrogenase major subunit: IE4771_CH04181; formate dehydrogenase iron-sulfur subunit: IE4771_CH04182; formate dehydrogenase subunit delta: IE4771_CH04179; formate dehydrogenase subunit gamma: IE4771_CH04183.
4-Guanidinobutanamide <=> 4-Guanidinobutanoate. 4-Guanidinobutanamide + H2O <=> 4-Guanidinobutanoate + Ammonia (R03180, EC 3.5.1.4). Catalysed by amidase: IE4771_PC00312, IE4771_PE00448, IE4771_PE00473.
D-Arginine <=> 5-Guanidino-2-oxopentanoate. D-Arginine + 2-Oxo acid <=> 5-Guanidino-2-oxopentanoate + D-Amino acid (R02924, EC 2.6.1.21). Catalysed by D-alanine transaminase: dat.
Indole <=> L-Tryptophan. L-Serine + Indole <=> L-Tryptophan + H2O (R00674, EC 4.2.1.20). Catalysed by tryptophan synthase alpha chain: trpA; tryptophan synthase beta chain: trpB.
3-Dehydroshikimate <=> Shikimate. Shikimate + NAD+ <=> 3-Dehydroshikimate + NADH + H+ (R06847, EC 1.1.1.24). Catalysed by quinate/shikimate dehydrogenase (NAD+): aroE-2 (IE4771_CH02031), aroE-3 (IE4771_PE00684).
Pyridoxal phosphate <=> Pyridoxamine phosphate. Pyridoxamine phosphate + H2O + Oxygen <=> Pyridoxal phosphate + Ammonia + Hydrogen peroxide (R00277, EC 1.4.3.5). Catalysed by pyridoxamine 5'-phosphate oxidase: pdxH, IE4771_PD00015.
Pyridoxamine phosphate <=> Pyridoxamine. ATP + Pyridoxamine <=> ADP + Pyridoxamine phosphate (R02493, EC 2.7.1.35). Catalysed by pyridoxine kinase: pdxY.
D-Gluconic acid <=> D-Glucono-1,5-lactone. D-Glucono-1,5-lactone + H2O <=> D-Gluconic acid (R01519, EC 3.1.1.17). Catalysed by gluconolactonase: IE4771_CH04032, IE4771_PE00556, IE4771_PE00592.
D-Glucono-1,5-lactone <=> D-Glucose. D-Glucose + Ubiquinone <=> D-Glucono-1,5-lactone + Ubiquinol (R06620, EC 1.1.5.2). Catalysed by quinoprotein glucose dehydrogenase: gcd (IE4771_CH01292).
D-Gluconic acid <=> 6-Phospho-D-gluconate. ATP + D-Gluconic acid <=> ADP + 6-Phospho-D-gluconate (R01737, EC 2.7.1.12). Catalysed by gluconokinase: idnK-1 (IE4771_CH00793), idnK-2 (IE4771_PE00597).
2-Dehydro-3-deoxy-D-gluconate <=> (4S)-4,6-Dihydroxy-2,5-dioxohexanoate. 2-Dehydro-3-deoxy-D-gluconate + NAD+ <=> (4S)-4,6-Dihydroxy-2,5-dioxohexanoate + NADH + H+ (R01542, EC 1.1.1.127). Catalysed by 2-dehydro-3-deoxy-D-gluconate 5-dehydrogenase: kduD (IE4771_PC00372).
O-Phospho-L-serine <=> L-Cysteine. O-Phospho-L-serine + Hydrogen sulfide <=> L-Cysteine + Orthophosphate (R07274, EC 2.5.1.47). Catalysed by cysteine synthase: cysK, cysB.
Thiamine <=> 5-(2-Hydroxyethyl)-4-methylthiazole + 4-Amino-5-hydroxymethyl-2-methylpyrimidine. Thiamine + H2O <=> 4-Amino-5-hydroxymethyl-2-methylpyrimidine + 5-(2-Hydroxyethyl)-4-methylthiazole + H+ (R02133, EC 3.5.99.2). Catalysed by thiaminase (transcriptional activator TenA): IE4771_CH00271.
4-Amino-5-aminomethyl-2-methylpyrimidine <=> 4-Amino-5-hydroxymethyl-2-methylpyrimidine. 4-Amino-5-aminomethyl-2-methylpyrimidine + H2O <=> 4-Amino-5-hydroxymethyl-2-methylpyrimidine + Ammonia (R09993, EC 3.5.99.2). Catalysed by thiaminase (transcriptional activator TenA): IE4771_CH00271.
Tryptamine <=> Indole-3-acetaldehyde. Tryptamine + H2O + Oxygen <=> Indole-3-acetaldehyde + Ammonia + Hydrogen peroxide (R02173, EC 1.4.3.4). Catalysed by monoamine oxidase: IE4771_PC00377.
Thymine <=> Thymidine. Thymidine + Orthophosphate <=> Thymine + 2-Deoxy-D-ribose 1-phosphate (R01570, EC 2.4.2.4). Catalysed by thymidine phosphorylase: deoA (IE4771_CH00218).
Thymidine <=> dTMP. ATP + Thymidine <=> ADP + dTMP (R01567, EC 2.7.1.21). Catalysed by thymidine kinase: tdk (IE4771_CH03342).
dTTP <=> dTMP. dTTP + H2O <=> dTMP + Diphosphate (R11323, EC 3.6.1.9, 3.6.1.-). Catalysed by nucleoside triphosphate diphosphatase: mazG; nucleoside triphosphate pyrophosphatase: IE4771_CH00002, IE4771_CH00652.
Thymidine <=> dTMP. dTMP + H2O <=> Thymidine + Orthophosphate (R01569, EC 3.1.3.5, 3.1.3.89). Catalysed by 5'/3'-nucleotidase: surE; 5'-nucleotidase: IE4771_CH01463; 5'-nucleotidase / UDP-sugar diphosphatase: IE4771_CH03869.
3-Hydroxypimeloyl-CoA <=> 3-Oxopimeloyl-CoA. 3-Hydroxypimeloyl-CoA + NAD+ <=> 3-Oxopimeloyl-CoA + NADH + H+ (R05305, EC 1.1.1.35). Catalysed by 3-hydroxyacyl-CoA dehydrogenase / enoyl-CoA hydratase / 3-hydroxybutyryl-CoA epimerase: fadJ.
Biotin <=> Biotinyl-5'-AMP. ATP + Biotin <=> Diphosphate + Biotinyl-5'-AMP (R01074, EC 6.3.4.15). Catalysed by BirA family transcriptional regulator, biotin operon repressor / biotin---[acetyl-CoA-carboxylase] ligase: birA (IE4771_CH01672).
Biotinyl-5'-AMP <=> Holo-[carboxylase]. Biotinyl-5'-AMP + Apo-[carboxylase] <=> AMP + Holo-[carboxylase] (R05145, EC 6.3.4.15). Catalysed by BirA family transcriptional regulator, biotin operon repressor / biotin---[acetyl-CoA-carboxylase] ligase: birA.
(S)-Allantoin <=> (R)(-)-Allantoin (R03925, EC 5.1.99.3). Catalysed by allantoin racemase: IE4771_CH03175.
(S)-Ureidoglycine <=> (S)-Ureidoglycolate. (S)-Ureidoglycine + H2O <=> (S)-Ureidoglycolate + Ammonia (R05554, EC 3.5.3.26). Catalysed by (S)-ureidoglycine aminohydrolase: IE4771_PC00282.
(S)-Ureidoglycolate <=> Urea. (S)-Ureidoglycolate <=> Glyoxylate + Urea (R00776, EC 4.3.2.3). Catalysed by ureidoglycolate lyase: allA (IE4771_CH03404).
Urea <=> Urea-1-carboxylate. ATP + Urea + HCO3- <=> ADP + Orthophosphate + Urea-1-carboxylate (R00774, EC 6.3.4.6). Catalysed by urea/guanidine carboxylase: IE4771_CH03726.
Urea-1-carboxylate <=> CO2. Urea-1-carboxylate + H2O <=> 2 CO2 + 2 Ammonia (R00005, EC 3.5.1.54). Catalysed by allophanate hydrolase: IE4771_CH03727.
Urea <=> HCO3-. Urea + 2 H2O <=> HCO3- + 2 Ammonia (R13420, EC 3.5.1.5). Catalysed by urease subunit alpha: ureC (IE4771_CH03576); urease subunit beta: ureB (IE4771_CH03579); urease subunit gamma: ureA (IE4771_CH03581).
HCO3- <=> CO2. HCO3- + H+ <=> CO2 + H2O (R10092, EC 4.2.1.1). Catalysed by carbonic anhydrase: cynT (IE4771_CH01106), IE4771_CH04437; carbonic anhydrase: cah (IE4771_PB00138).
alpha-Maltose 1-phosphate <=> Amylose. alpha-Maltose 1-phosphate + Amylose(n) <=> Orthophosphate + Amylose(n+2) (R09994, EC 2.4.99.16). Catalysed by starch synthase (maltosyl-transferring): glgE (IE4771_PD00283).
Starch <=> alpha-D-Glucose. Starch + H2O <=> D-Glucose + Starch (R01790, EC 3.2.1.3). Catalysed by glucoamylase: IE4771_PD00502.
Starch <=> Dextrin. Starch <=> Dextrin + Maltose (R02112, EC 3.2.1.1). Catalysed by maltose alpha-D-glucosyltransferase / alpha-amylase: treS-1 (IE4771_CH02401), treS-2 (IE4771_CH03554), IE4771_PD00282.
Maltodextrin <=> Maltose. Maltodextrin + H2O <=> Maltose (R11262, EC 3.2.1.1). Catalysed by maltose alpha-D-glucosyltransferase / alpha-amylase: treS-1, treS-2, IE4771_PD00282.
Maltose <=> D-Glucose. Maltose + H2O <=> 2 D-Glucose (R00028, EC 3.2.1.20). Catalysed by alpha-glucosidase: aglA, IE4771_CH03356.
Maltose <=> alpha,alpha-Trehalose (R01557, EC 5.4.99.16). Catalysed by maltose alpha-D-glucosyltransferase / alpha-amylase: treS-1, treS-2, IE4771_PD00282.
Maltose <=> D-Glucose. Amylose + n D-Glucose <=> n Maltose (R05196, EC 2.4.1.25). Catalysed by 4-alpha-glucanotransferase: IE4771_PD00263.
Tetrahydrobiopterin <=> 4a-Hydroxytetrahydrobiopterin. L-Phenylalanine + Tetrahydrobiopterin + Oxygen <=> L-Tyrosine + 4a-Hydroxytetrahydrobiopterin (R07211, EC 1.14.16.1). Catalysed by phenylalanine-4-hydroxylase: phhA.
